One subsystem of ModelinRefCondition_fmettrna (SystemsBioinformatics/cbmpy), a genome-scale metabolic model of an organism or community that the file does not name: 5 reactions.
The model file names no subsystems; reactions are grouped by the subsystem or pathway that their identifiers have in BiGG, VMH, KEGG or MetaCyc, so a group may be only a fragment of its pathway.

1. ferredoxin-nitrate reductase, EC 1.7.7.2
   2 H+ + 2 Reduced ferredoxin + Nitrate → H2O + 2 Oxidized ferredoxin + Nitric acid  (cytosol)

2. Ferredoxin-Nitrite Reductase, EC 1.7.7.1
   8 H+ + 6 Reduced ferredoxin + Nitric acid → 2 H2O + Ammonium + 6 Oxidized ferredoxin  (cytosol)

3. Cyanate aminohydrolase, EC 4.2.1.104
   3 H+ + Bicarbonate + Cyanate → 2 CO2 + Ammonium  (cytosol)

4. L-glutamate_ferredoxin oxidoreductase, EC 1.4.7.1
   2 H+ + 2-Oxoglutarate + L-Glutamine + 2 Reduced ferredoxin → 2 L-Glutamate + 2 Oxidized ferredoxin  (cytosol)

5. glycine cleavage system, cytosol, EC 1.4.4.2, 1.8.1.4, 2.1.2.10
   Nicotinamide adenine dinucleotide - reduced + CO2 + Ammonium + 5,10-Methylenetetrahydrofolate → Nicotinamide adenine dinucleotide + 5,6,7,8-Tetrahydrofolate + Glycine  (cytosol)

Subsystem: Nitrogen metabolism